One subsystem of 360807.0 (lanl/friendlyNets), a genome-scale metabolic model of Roseburia inulinivorans: 7 reactions and 12 genes.
The model file names no subsystems; reactions are grouped by the subsystem or pathway that their identifiers have in BiGG, VMH, KEGG or MetaCyc, so a group may be only a fragment of its pathway.

1. dTTP:alpha-D-glucose-1-phosphate thymidylyltransferase, EC 2.7.7.24
   Glucose-1-phosphate + TTP → PPi + dTDPglucose  (cytosol)
   Genes: WP_007886992.1

2. dTDPglucose 4,6-hydro-lyase, EC 4.2.1.46
   dTDPglucose → H2O + dTDP-4-oxo-6-deoxy-D-glucose  (cytosol)
   Genes: WP_182384050.1 or WP_007886996.1 or WP_243086274.1

3. dTDP-4-dehydro-6-deoxy-D-glucose 3,5-epimerase, EC 5.1.3.13
   dTDP-4-oxo-6-deoxy-D-glucose ⇌ dTDP-4-oxo-L-rhamnose  (cytosol)
   Genes: WP_055169183.1

4. dTDP-6-deoxy-L-mannose:NADP+ 4-oxidoreductase, EC 1.1.1.133
   dTDP-rhamnose + NADP ⇌ NADPH + H+ + dTDP-4-oxo-L-rhamnose  (cytosol)
   Genes: WP_118579394.1 or WP_118583522.1 or WP_044927758.1

5. 1D-myo-Inositol 3-phosphate phosphohydrolase, EC 3.1.3.25
   Inositol 3-phosphate + H2O → Phosphate + L-Inositol  (cytosol)
   Genes: WP_182384062.1

6. myo-Inositol:NAD+ 2-oxidoreductase, EC 1.1.1.18
   NAD + L-Inositol ⇌ 2-Inosose + NADH + H+  (cytosol)
   Genes: WP_118413202.1 or WP_118580357.1

7. ATP:D-glucose 6-phosphotransferase, EC 2.7.1.1, 2.7.1.2
   ATP + D-Glucose → ADP + H+ + D-glucose-6-phosphate  (cytosol)
   Genes: WP_182384119.1

Genes: WP_055169183.1, WP_182384050.1, WP_007886996.1, WP_243086274.1, WP_118413202.1, WP_118580357.1, WP_007886992.1, WP_182384062.1, WP_182384119.1, WP_118579394.1, WP_118583522.1, WP_044927758.1

Subsystem: Streptomycin biosynthesis